AGORA2 Clostridium tyrobutyricum DSM 2637: Fructose and mannose metabolism
Organism: Clostridium tyrobutyricum DSM 2637
10 reactions and 11 genes.

1. D-Fructose 1-Phosphate D-Glyceraldehyde-3-Phosphate-Lyase (FBA2), EC 4.1.2.13
   D-Fructose 1-phosphate <-> Dihydroxyacetone phosphate + D-Glyceraldehyde  (cytosol)
   Genes: g.207086.CDS.306

2. Triokinase (TRIOK), EC 2.7.1.28
   ATP + D-Glyceraldehyde -> ADP + Glyceraldehyde 3-phosphate + H+  (cytosol)
   Genes: g.207086.CDS.1555

3. Fucokinase (FK), EC 2.7.1.52
   ATP + L-fucose -> ADP + L-Fucose 1-phosphate + H+  (cytosol)
   Genes: g.207086.CDS.1418

4. Hexokinase (D-Mannose:ATP) (HEX4), EC 2.7.1.1, 2.7.1.7
   ATP + D-Mannose -> ADP + H+ + D-Mannose 6-phosphate  (cytosol)

5. Mannose-6-Phosphate Isomerase (MAN6PI), EC 5.3.1.8
   D-Mannose 6-phosphate <-> D-Fructose 6-phosphate  (cytosol)
   Genes: g.207086.CDS.2608 or g.207086.CDS.1793

6. mannitol-1-phosphate 5-dehydrogenase (M1PD), EC 1.1.1.17
   D-Mannitol 1-phosphate + NAD+ <-> D-Fructose 6-phosphate + H+ + NADH  (cytosol)
   Genes: g.207086.CDS.1813 or g.207086.CDS.1813

7. Phosphomannomutase (PMANM), EC 5.4.2.8
   D-Mannose 1-phosphate <-> D-Mannose 6-phosphate  (cytosol)
   Genes: g.207086.CDS.2632

8. Mannose-1-Phosphate Guanylyltransferase (GDP) (MAN1PT2), EC 2.7.7.22
   GDP + H+ + D-Mannose 1-phosphate -> GDP-alpha-D-mannose(2-) + phosphate  (cytosol)
   Genes: g.207086.CDS.534 or g.207086.CDS.534

9. xylose isomerase (XYLI2), EC 5.3.1.5
   D-glucose <-> D-Fructose  (cytosol)
   Genes: g.207086.CDS.1451 or g.207086.CDS.310

10. Hexokinase (D-Fructose:ATP) (HEX7), EC 2.7.1.1, 2.7.1.4
   ATP + D-Fructose -> ADP + D-Fructose 6-phosphate + H+  (cytosol)
   Genes: g.207086.CDS.501